One subsystem of Path2Models BMID000000141070, a genome-scale metabolic model of Sebaldella termitidis (strain ATCC 33386 / NCTC 11300): 1 reaction and 4 genes.
The model assigns no subsystems; reactions are grouped by the KEGG pathway of their KEGG reaction, so a group may be only a fragment of its pathway. Arrows are two-way because the pipeline did not curate directions.

- H(+) + malonyl-CoA(5-) + ADP + phosphate <-> acetyl-CoA(4-) + ATP + bicarbonate in the intracellular. Acetyl-CoA:carbon-dioxide ligase (ADP-forming) (EC 6.4.1.2), encoded by Sterm_1179 or Sterm_1713 or Sterm_1714 or Sterm_1749. KEGG R00742.

Genes: Sterm_1179, Sterm_1713, Sterm_1714, Sterm_1749

Subsystem: Tetracycline biosynthesis